Styrene degradation in Rhodobacter sphaeroides (strain ATCC 17025 / ATH 2.4.3)
Subsystem of Path2Models BMID000000142032, a genome-scale metabolic model of Rhodobacter sphaeroides (strain ATCC 17025 / ATH 2.4.3). It holds 7 reactions and 4 genes.
The model assigns no subsystems; reactions are grouped by the KEGG pathway of their KEGG reaction, so a group may be only a fragment of its pathway. Arrows are two-way because the pipeline did not curate directions.

1. 2-phenylacetamide amidohydrolase, EC 3.5.1.4
   H(+) + H2O + 2-phenylacetamide ⇌ H(+) + NH4(+) + phenylacetate  (intracellular)
   Genes: Rsph17025_2842

2. R05551, EC 3.5.1.4, 3.5.1.49
   H2O + acrylamide ⇌ acrylate + NH4(+)  (intracellular)
   Genes: Rsph17025_2842 or MetaCyc_GHE1_4225_MONOMER or MetaCyc_GHE1_4169_MONOMER

3. Acrylonitrile aminohydrolase, EC 3.5.5.1, 3.5.5.5, 3.5.5.7
   H(+) + 2 H2O + acrylonitrile ⇌ H(+) + acrylate + NH4(+)  (intracellular)

4. 4-Maleylacetoacetate cis-trans-isomerase, EC 5.2.1.2
   4-maleylacetoacetate ⇌ 4-fumarylacetoacetate(2-)  (intracellular)

5. 4-fumarylacetoacetate fumarylhydrolase, EC 3.7.1.2
   H2O + 4-fumarylacetoacetate(2-) ⇌ H(+) + acetoacetate + fumarate(2-)  (intracellular)
   Genes: MetaCyc_GHE1_4368_MONOMER

6. Homogentisate:oxygen 1,2-oxidoreductase (decyclizing), EC 1.13.11.5
   H(+) + 4-maleylacetoacetate ⇌ homogentisate + dioxygen  (intracellular)

7. acrylamide hydro-lyase, EC 4.2.1.66, 4.2.1.84
   H2O + acrylonitrile ⇌ acrylamide  (intracellular)